# Valine Biosynthesis (SMP0394521, PW404718)

Organism: Fusobacterium periodonticum 2_1_31
Category: Metabolite Pathway / Metabolic
Propagated by homology from SMP0000832

## Summary
The pathway of valine biosynthesis starts with pyruvic acid interacting with a hydrogen ion through a acetolactate synthase / acetohydroxybutanoate synthase or a acetohydroxybutanoate synthase / acetolactate synthase resulting in the release of carbon dioxide and (S)-2-acetolactate. The latter compound then interacts with a hydrogen ion through an NADPH driven acetohydroxy acid isomeroreductase resulting in the release of a NADP and an (R) 2,3-dihydroxy-3-methylvalerate. The latter compound is then dehydrated by a dihydroxy acid dehydratase resulting in the release of water and isovaleric acid. Isovaleric acid interacts with an L-glutamic acid through a Valine Transaminase resulting in a oxoglutaric acid and an L-valine. L-valine is then transported into the periplasmic space through a L-valine efflux transporter.